Pyrimidine catabolism in an organism or community that the file does not name
Subsystem of CP020100 (sDiegoMart/coralme), a genome-scale metabolic model of an organism or community that the file does not name. It holds 3 reactions and 4 genes.
The model file names no subsystems; reactions are grouped by the subsystem or pathway that their identifiers have in BiGG, VMH, KEGG or MetaCyc, so a group may be only a fragment of its pathway.

1. Dihydropyrimidinase (5,6-dihydrouracil) (DHPM1), EC 3.5.2.2
   H2O + 5,6-dihydrouracil => H+ + N-Carbamoyl-beta-alanine  (cytosol)
   Genes: G_PA14_05770 [PA14_05770]

2. B-ureidopropionase (UPPN), EC 3.5.1.6, 3.5.1.87
   H2O + 2 H+ + N-Carbamoyl-beta-alanine => Ammonium + CO2 + Beta-Alanine  (cytosol)
   Genes: G_PA14_05810 [PA14_05810]

3. Dihydrouracil dehydrogenase (NADP) (DURAD), EC 1.3.1.2, 1.3.1.1, 1.4.1.13, 1.4.1.14
   Nicotinamide adenine dinucleotide phosphate + 5,6-dihydrouracil <=> H+ + Nicotinamide adenine dinucleotide phosphate - reduced + Uracil  (cytosol)
   Genes: G_PA14_05740 [PA14_05740] and G_PA14_05750 [PA14_05750]

Genes: G_PA14_05770, G_PA14_05740, G_PA14_05750, G_PA14_05810